One subsystem of L_lactis_310 (DriesClose/Validation-PaRMMoSaHN), a genome-scale metabolic model of an organism or community that the file does not name: 14 reactions and 1 gene.

1. glycosyl hydrolase family 35 protein, EC 3.2.1.23
   H2O + Lactose-6-phosphate -> Phosphate + LACT  (cytosol)
   Genes: MAHDIM_11415

2. Lactose galactohydrolase, EC 3.2.1.23
   H2O + LACT -> D-Glucose + Galactose  (cytosol)
   Genes: MAHDIM_11415

3. Lactose galactohydrolase, EC 3.2.1.23
   H2O + LACT -> Galactose + ALPHA-D-GLUCOSE  (cytosol)
   Genes: MAHDIM_11415

4. beta-D-Galactosyl-1,4-beta-D-glucosylceramide galactohydrolase, EC 3.2.1.23
   H2O + LacCer -> beta D-Galactose + Glucocerebroside  (cytosol)
   Genes: MAHDIM_11415

5. 3-Ketolactose galactohydrolase, EC 3.2.1.23
   H2O + 3-Ketolactose -> beta-D-Glucose + 3-Keto-beta-D-galactose  (cytosol)
   Genes: MAHDIM_11415

6. Gal-beta1->3GalNAc-beta1->4Gal-beta1->4Glc-beta1->1'Cer galactohydrolase, EC 3.2.1.23
   H2O + GA1 -> Galactose + GA2  (cytosol)
   Genes: MAHDIM_11415

7. glycosyl hydrolase family 35 protein, EC 3.2.1.23
   H2O + GM1 <-> Galactose + GM2  (cytosol)
   Genes: MAHDIM_11415

8. beta-D-Galactosyl-1,4-beta-D-glucosylceramide galactohydrolase, EC 3.2.1.23
   H2O + LacCer -> Galactose + Glucocerebroside  (cytosol)
   Genes: MAHDIM_11415

9. D-Galactosyl-N-acetyl-D-galactosaminyl-(N-acetylneuraminyl)-D- galactosyl-D-glucosylceramide galactohydrolase, EC 3.2.1.23
   H2O + GM1 -> Galactose + GM2  (cytosol)
   Genes: MAHDIM_11415

10. R06099, EC 3.2.1.23
   H2O + LacCer -> Glucocerebroside + alpha-D-Galactose  (cytosol)
   Genes: MAHDIM_11415

11. D-Galactosyl-N-acetyl-D-galactosaminyl-(N-acetylneuraminyl)-D- galactosyl-D-glucosylceramide galactohydrolase, EC 3.2.1.23
   H2O + GM1 -> beta D-Galactose + GM2  (cytosol)
   Genes: MAHDIM_11415

12. D-Galactosyl-N-acetyl-D-galactosaminyl-(N-acetylneuraminyl)-D- galactosyl-D-glucosylceramide galactohydrolase, EC 3.2.1.23
   H2O + GM1 -> GM2 + alpha-D-Galactose  (cytosol)
   Genes: MAHDIM_11415

13. Gal-beta1->3GalNAc-beta1->4Gal-beta1->4Glc-beta1->1'Cer galactohydrolase, EC 3.2.1.23
   H2O + GA1 -> beta D-Galactose + GA2  (cytosol)
   Genes: MAHDIM_11415

14. Gal-beta1->3GalNAc-beta1->4Gal-beta1->4Glc-beta1->1'Cer galactohydrolase, EC 3.2.1.23
   H2O + GA1 -> GA2 + alpha-D-Galactose  (cytosol)
   Genes: MAHDIM_11415

Subsystem: MUC-GLYCAN DEG